Organism: Escherichia coli O157:H7 str. Sakai
Category: Metabolite Pathway / Metabolic
Propagated by homology from SMP0001017

Summary
Phospholipids are membrane components in E. coli. The major phospholipids of E. coli are phosphatidylethanolamine, phosphatidylglycerol, and cardiolipin. All phospholipids contain sn-glycerol-3-phosphate esterified with fatty acids at the sn-1 and sn-2 positions. The reaction starts from a glycerone phosphate (dihydroxyacetone phosphate) produced in glycolysis. The glycerone phosphate is transformed into an sn-glycerol 3-phosphate (glycerol 3 phosphate) by NADPH-driven glycerol-3-phosphate dehydrogenase. sn-Glycerol 3-phosphate is transformed to a 1-acyl-sn-glycerol 3-phosphate (lysophosphatidic acid). This can be achieved by an sn-glycerol-3-phosphate acyltransferase that interacts either with a long-chain acyl-CoA or with an acyl-[acp]. The 1-acyl-sn-glycerol 3-phosphate is transformed into a 1,2-diacyl-sn-glycerol 3-phosphate (phosphatidic acid) through a 1-acylglycerol-3-phosphate O-acyltransferase. This compound is then converted into a CPD-diacylglycerol through a CTP phosphatidate cytididyltransferase. CPD-diacylglycerol can be transformed either into an L-1-phosphatidylserine or an L-1-phosphatidylglycerol-phosphate through a phosphatidylserine synthase or a phosphatidylglycerophosphate synthase, respectively. The L-1-phosphatidylserine transforms into L-1-phosphatidylethanolamine through a phosphatidylserine decarboxylase. On the other hand, L-1-phosphatidylglycerol-phosphate gets transformed into an L-1-phosphatidyl-glycerol through a phosphatidylglycerophosphatase. These 2 products combine to produce a cardiolipin and an ethanolamine. The L-1 phosphatidyl-glycerol can also interact with cardiolipin synthase resulting in a glycerol and a cardiolipin.

References
PMID 8041620, PMID 9278503, PMID 16738553, PMID 10074094, PMID 6251087, PMID 6997313, PMID 1557036, PMID 2995358, PMID 2002065, PMID 9205837, PMID 3042771, PMID 7610040, PMID 2846511, PMID 8940025, PMID 9097039

Pathway: Phospholipid Biosynthesis (SMP0464645)